Sulfur metabolism in Fervidobacterium pennivorans (strain DSM 9078 / Ven5)
Subsystem of Path2Models BMID000000141569, a genome-scale metabolic model of Fervidobacterium pennivorans (strain DSM 9078 / Ven5). It holds 2 reactions and 4 genes.
The model assigns no subsystems; reactions are grouped by the KEGG pathway of their KEGG reaction, so a group may be only a fragment of its pathway. Arrows are two-way because the pipeline did not curate directions.

1. O3-acetyl-L-serine:hydrogen-sulfide 2-amino-2-carboxyethyltransferase (MNXR30965_i), EC 2.5.1.47, 2.5.1.49, 2.5.1.65, 4.2.99.8
   acetate + L-cysteine zwitterion <-> O-acetyl-L-serine zwitterion + hydrogen sulfide  (intracellular)
   Genes: Ferpe_0516 or Ferpe_0707

2. acetyl-CoA:L-serine O-acetyltransferase (MNXR4808_i), EC 2.3.1.30
   CoA + O-acetyl-L-serine zwitterion <-> acetyl-CoA(4-) + L-serine  (intracellular)
   Genes: Ferpe_0517 or Ferpe_0706

Genes: Ferpe_0516, Ferpe_0707, Ferpe_0517, Ferpe_0706